AGORA2 Helicobacter pylori Gambia94 24: Pentose and glucuronate interconversions
Organism: Helicobacter pylori Gambia94 24
6 reactions and 7 genes.
Reactions are grouped by the subsystem they have in other AGORA2 strains.

- L-arabinose <=> L-Ribulose in the cytoplasm. L-arabinose isomerase (EC 5.3.1.4), encoded by HPGAM_RS00220.
- 2-Dehydro-3-deoxy-D-gluconate + ATP => 2-Dehydro-3-deoxy-D-gluconate 6-phosphate + ADP + H+ in the cytoplasm. 2-dehydro-3-deoxygluconokinase (EC 2.7.1.178, 2.7.1.45), encoded by HPGAM_RS04215.
- D-ribose <=> D-ribulose in the cytoplasm. D ribose aldose ketose isomerase, encoded by HPGAM_RS06390.
- gamma-D-Galactonolactone + H2O <=> D-Galactonate + H+ in the cytoplasm. D-Galactono-1,4-lactone hydroxyacylhydrolase, encoded by WP_000174001.1.
- L-Ribulose 5-phosphate <=> L-Xylulose 5-phosphate in the cytoplasm. L-ribulose-5-phosphate 3-epimerase, encoded by 907240.3.1630_38.peg.
- aldehydo-D-xylose <=> D-xylulose in the cytoplasm. xylose isomerase (EC 5.3.1.5), encoded by HPGAM_RS05795 or WP_000957661.1.

Genes: HPGAM_RS00220, HPGAM_RS04215, HPGAM_RS06390, WP_000174001.1, 907240.3.1630_38.peg, HPGAM_RS05795, WP_000957661.1